283165.4 (emmamglass/PATHGENN), a genome-scale metabolic model of Bartonella quintana str. Toulouse: subsystems with one or two reactions
The model file names no subsystems; reactions are grouped by the subsystem or pathway that their identifiers have in BiGG, VMH, KEGG or MetaCyc, so a group may be only a fragment of its pathway.
Gene identifiers with a prefix, such as thap:FNC98_15825, appear to be sequence matches in KEGG and can belong to other species.

superpathway of seleno-compound metabolism
1. O3-Acetyl-L-serine acetate-lyase (adding hydrogen sulfide), EC 2.5.1.47
   Selenide + O-Acetyl-L-serine <=> Selenocysteine + Acetate  (cytosol)
   Genes: thap:FNC98_15825

C5-Branched dibasic acid metabolism
1. Itaconate--CoA ligase (ADP-forming), EC 6.2.1.5
   Itaconate + ATP + CoA <=> Itaconyl-CoA + ADP + Phosphate  (cytosol)
   Genes: bqu:BQ13440 or bqu:BQ13430

Drug metabolism - other enzymes
1. 6-thioinosine 5'-monophosphate:NAD+ oxidoreductase, EC 1.1.1.205
   6-Thioinosine 5'-monophosphate + H2O + NAD <=> 6-Thioxanthine 5'-monophosphate + NADH + H+  (cytosol)
   Genes: tsv:DSM104635_02364 or bqu:BQ01690
2. 6-Thioxanthine 5'-Monophosphate:L-Glutamine Amido-Ligase (Amp-Forming), EC 6.3.5.2
   L-Glutamine + 6-Thioxanthine 5'-monophosphate + H2O + ATP <=> 6-Thioguanosine monophosphate + L-Glutamate + PPi + AMP + 3 H+  (cytosol)
   Genes: bqu:BQ12980 or bqu:BQ01710

Biosynthesis of vancomycin group antibiotics
1. rxn04480
   Pyridoxamine phosphate + dTDP 1-ester with (6R)-5,6-dihydro-4-hydroxy-6-methyl-5-oxo-2H-pyran <=> Pyridoxal phosphate + dTDP-3-amino-2,3,6-trideoxy-D-threo-hexopyranos-4-ulose  (cytosol)
   Genes: ngv:CDO52_02790

Polyketide sugar unit biosynthesis
1. Dtdp-3-Amino-3,4,6-Trideoxy-D-Glucose:2-Oxoglutarate Aminotransferase, EC 2.6.1.-
   dTDP-3-oxo-4,6-dideoxy-D-glucose + L-Glutamate <=> dTDP-3-amino-3,4,6-trideoxy-D-glucose + 2-Oxoglutarate  (cytosol)
   Genes: ngv:CDO52_02790
2. R08928
   dTDP-2,6-dideoxy-D-kanosamine => dTDP-3-oxo-2,6-dideoxy-D-glucose  (cytosol)
   Genes: ngv:CDO52_02790

cyanate degradation
1. Carbonic acid hydro-lyase, EC 4.2.1.1
   H+ + H2CO3 <=> H2O + CO2  (cytosol)
   Genes: bals:HWV54_03640 or bhe:BH16050

Streptomycin biosynthesis
1. Myo-Inositol-1(Or 4)-Monophosphatase, EC 3.1.3.25
   Inositol 3-phosphate + H2O => Phosphate + L-Inositol  (cytosol)
   Genes: bqu:BQ11950 or bqu:BQ02520 or hne:HNE_1365

pyruvate fermentation to acetate and lactate I
1. Pyruvate Dehydrogenase, EC 1.2.1.-, 1.2.1.M10, 1.2.4.1
   Pyruvate + NAD + CoA <=> NADH + CO2 + Acetyl-CoA  (cytosol)
   Genes: bqu:BQ04940 or bqu:BQ04910 or bqu:BQ13400 or bqu:BQ04930 or bqu:BQ04920

superpathway of cytosolic glycolysis (plants), pyruvate dehydrogenase and TCA cycle
1. 2-Oxoglutarate dehydrogenase complex, EC 1.2.1.M9, 1.2.4.2, 1.8.1.4
   NAD + CoA + 2-Oxoglutarate <=> NADH + CO2 + Succinyl-CoA  (cytosol)
   Genes: bqu:BQ04940 or bqu:BQ13400 or bqu:BQ13420 or bqu:BQ13410

Styrene degradation
1. Acrylamidase, EC 3.5.1.4
   Acrylamide + H2O => Acrylate + NH3  (cytosol)
   Genes: vei:Veis_0353 or lagg:B0E33_10030

glycerol degradation V
1. Phosphoenolpyruvate:glycerone phosphotransferase, EC 2.7.1.121
   Glycerone + Phosphoenolpyruvate => Pyruvate + Glycerone-phosphate  (cytosol)
   Genes: arca:HC352_05765

Biosynthesis of ansamycins
1. 1-deoxy-1-imino-D-erythrose 4-phosphate synthase, EC 2.2.1.1
   Aminofructose 6-phosphate + ribose-5-phosphate <=> Iminoerythrose 4-phosphate + Sedoheptulose7-phosphate  (cytosol)
   Genes: bqu:BQ12020

Carbon fixation in photosynthetic organisms
1. Transketolase, Putative, EC 2.2.1.1
   D-fructose-6-phosphate + Glyceraldehyde3-phosphate <=> D-Erythrose4-phosphate + D-Xylulose5-phosphate  (cytosol)
   Genes: bqu:BQ12020
2. Sedoheptulose 1,7-Bisphosphate D-Glyceraldehyde-3-Phosphate-Lyase, EC 4.1.2.-, 4.1.2.13
   Glycerone-phosphate + D-Erythrose4-phosphate <=> Sedoheptulose 1,7-bisphosphate  (cytosol)
   Genes: bqu:BQ11980

Biosynthesis of unsaturated fatty acids
1. rxn07573, EC 1.1.1.-
   3-Oxostearoyl-CoA + NADPH + H+ <=> 3-Hydroxystearoyl-CoA + NADP  (cytosol)
   Genes: bqu:BQ04530 or tti:THITH_04725 or ncz:NCTC10294_01786

Galactose metabolism
1. Galactan Galactohydrolase, EC 3.2.1.145, 3.2.1.23
   H2O => beta D-Galactose  (cytosol)
   Genes: arh:AHiyo8_44430

superpathway of (Kdo)2-lipid A biosynthesis
1. D-Arabinose-5-Phosphate Aldose-Ketose-Isomerase, EC 5.3.1.13
   D-Ribulose5-phosphate <=> D-Arabinose5-phosphate  (cytosol)
   Genes: bqu:BQ01650

Tyrosine metabolism
1. 3,4-Dihydroxyphenylglycolaldehyde Reductase, EC 1.1.1.1
   3,4-Dihydroxymandelaldehyde + NADH + H+ <=> 3,4-Dihydroxyphenylethyleneglycol + NAD  (cytosol)
   Genes: bqu:BQ05280

Retinol metabolism
1. Retinol Dehydrogenase, EC 1.1.1.1, 1.1.1.105
   Retinol + NAD <=> Retinal + NADH + H+  (cytosol)
   Genes: bqu:BQ05280

Dioxin degradation
1. Salicylate Nadh Oxygen Oxidoreductase 1 Hydroxylating Decarboxylating, EC 1.14.13.1
   SALC + NADH + O2 + 2 H+ => Catechol + H2O + NAD + CO2  (cytosol)
   Genes: bqu:BQ07610

Polycyclic aromatic hydrocarbon degradation
1. 1-Hydroxy-2-Naphthoate,Nadh:Oxygen Oxidoreductase (2-Hydroxylating, Decarboxylating), EC 1.14.13.1, 1.14.13.135
   1-Hydroxy-2-naphthoate + NADH + O2 + 2 H+ => 1,2-Naphthalenediol + H2O + NAD + CO2  (cytosol)
   Genes: bqu:BQ07610

Geraniol degradation
1. 3-hydroxy-5-methylhex-4-enoyl-CoA hydro-lyase, EC 4.2.1.-, 4.2.1.17
   (2E)-5-Methylhexa-2,4-dienoyl-CoA + H2O <=> 3-Hydroxy-5-methylhex-4-enoyl-CoA  (cytosol)
   Genes: bvn:BVwin_07590

unsaturated, even numbered fatty acid beta-oxidation
1. Atech2, EC 4.2.1.119, 4.2.1.17, 4.2.1.55
   3-Hydroxybutanoyl-CoA <=> H2O + Crotonyl-CoA  (cytosol)
   Genes: bvn:BVwin_07590 or dex:HWD60_13890

Kdo transfer to lipid IVA III (Chlamydia)
1. Cmp-3-Deoxy-D-Manno-Oct-2-Ulosonate:(Kdo)2-Lipid Iva 3-Deoxy-D-Manno-Oct-2-Ulosonate Transferase [(2->8) Glycosidic Bond-Forming], EC 2.4.99.14
   CMP-KDO + kdo2-lipid iva <=> Kdo3-lipid IVA + CMP + H+  (cytosol)
   Genes: bqu:BQ02540

D-Alanine metabolism
1. ALAR, EC 5.1.1.1
   L-Alanine <=> D-Alanine  (cytosol)
   Genes: bqu:BQ10100
2. ALAALAr, EC 6.3.2.4
   2 D-Alanine + ATP => ADP + Phosphate + H+ + Ala-Ala  (cytosol)
   Genes: bqu:BQ08830 or mmn:midi_01206

molybdenum cofactor biosynthesis
1. ATP:molybdopterin adenylyltransferase, EC 2.7.7.75
   Molybdopterin + ATP <=> 5'-O-{[({[(5aR,8R,9aR)-2-amino-4-oxo-6-sulfanyl-7-sulfido-3,5,5a,8,9a,10-hexahydro-4H-pyrano[3,2-g]pteridin-8-yl]methoxy}phosphinato)oxy]phosphinato}adenosine + PPi  (cytosol)
   Genes: rpne:NCTC8284_03738
2. Adenylyl-Molybdopterin:Molybdate Molybdate Transferase (Amp-Forming), EC 2.10.1.1
   Molybdate + H+ + 5'-O-{[({[(5aR,8R,9aR)-2-amino-4-oxo-6-sulfanyl-7-sulfido-3,5,5a,8,9a,10-hexahydro-4H-pyrano[3,2-g]pteridin-8-yl]methoxy}phosphinato)oxy]phosphinato}adenosine <=> Mo-molybdopterin + H2O + AMP  (cytosol)
   Genes: iva:Isova_2221 or aai:AARI_04680

Benzoate degradation
1. benzoate 1,2-dioxygenase, EC 1.14.12.10
   NADH + O2 + H+ + Benzoate => cis-1,2-dihydroxybenzoate + NAD  (cytosol)
   Genes: hoh:Hoch_5279
2. rxn03898, EC 1.14.12.10
   NADPH + O2 + H+ + Benzoate => NADP + cis-1,2-dihydroxybenzoate  (cytosol)
   Genes: hoh:Hoch_5279

Lysine degradation
1. 2-Oxoglutarate Dehydrogenase E1 Component, Putative / Oxoglutarate Decarboxylase, Putative / Alpha-Ketoglutaric Dehydrogenase, Putative, EC 1.2.4.2
   2-Oxoadipate + Lipoamide <=> S-Glutaryldihydrolipoamide-E + CO2  (cytosol)
   Genes: bqu:BQ13420
2. 2-oxoacid dehydrogenase family protein, EC 2.3.1.61
   Glutaryl-CoA + Dihydrolipoamide <=> CoA + H+ + S-Glutaryldihydrolipoamide-E  (cytosol)
   Genes: bqu:BQ13410

Penicillin and cephalosporin biosynthesis
1. Penicillin hydrolase, EC 3.5.2.6
   Penam + H2O <=> Penicilloic acid + H+  (cytosol)
   Genes: amt:Amet_2066

Lipoic acid metabolism
1. lipoyl-[acp]:protein N6-lipoyltransferase, EC 2.3.1.181
   Apoprotein + Lipoyl-ACP <=> H+ + ACP + Protein N6-(lipoyl)lysine  (cytosol)
   Genes: pah:Poras_1205 or bqu:BQ06600
2. octanoyl-[acp]:protein N6-octanoyltransferase, EC 2.3.1.181
   Apoprotein + Octanoyl-ACP <=> Protein N6-(octanoyl)lysine + H+ + ACP  (cytosol)
   Genes: pah:Poras_1205 or bqu:BQ06600

Zeatin biosynthesis
1. delta2-isopentenyl-diphosphate:tRNA isopentenyltransferase, EC 2.5.1.75
   tRNA + DMAPP <=> tRNA containing 6-isopentenyladenosine + PPi  (cytosol)
   Genes: bqu:BQ08580

Pentose and glucuronate interconversions
1. GALU, EC 2.7.7.9
   UTP + Glucose-1-phosphate <=> PPi + UDP-glucose  (cytosol)
   Genes: bqu:BQ01640
2. 2,5-dioxopentanoate:NADP+ 5-oxidoreductase, EC 1.2.1.26, 1.2.1.3
   2,5-Dioxopentanoate + H2O + NADP <=> NADPH + 2-Oxoglutarate + 2 H+  (cytosol)
   Genes: bqu:BQ02840

Sphingolipid metabolism
1. Sulfatide sulfohydrolase, EC 3.1.6.1, 3.1.6.8
   Sulfatide + H2O <=> Sulfate + H+ + Cerebroside  (cytosol)
   Genes: vir:X953_15095
2. Acylneuraminyl hydrolase, EC 3.2.1.18
   Cerebroside + 5-acetamido-3,5-dideoxy-D-glycero-beta-D-galacto-non-2-ulopyranosonate <=> GM4 + H2O  (cytosol)
   Genes: bhud:A6A11_05640

Propanoate metabolism
1. ATP:propanoate adenyltransferase, EC 6.2.1.1, 6.2.1.17
   Propionate + ATP => Propionyladenylate + PPi  (cytosol)
   Genes: bqu:BQ12330
2. Propionyladenylate:Coa Propionyltransferase, EC 6.2.1.1, 6.2.1.17
   CoA + Propionyladenylate <=> AMP + H+ + Propionyl-CoA  (cytosol)
   Genes: bqu:BQ12330

beta-alanine biosynthesis II
1. Propionate--Coa Ligase, EC 6.2.1.1, 6.2.1.17
   ATP + CoA + Propionate => PPi + AMP + H+ + Propionyl-CoA  (cytosol)
   Genes: bqu:BQ12330

Ether lipid metabolism
1. R07385, EC 3.1.4.4
   Plasmenylethanolamine + H2O <=> 2-Acyl-1-(1-alkenyl)-sn-glycero-3-phosphate + H+ + Aminoethanol  (cytosol)
   Genes: prb:X636_23710

Chlorocyclohexane and chlorobenzene degradation
1. Chloroacetic acid halidohydrolase, EC 3.8.1.2, 3.8.1.3
   Chloroacetic acid + H2O <=> H+ + Cl- + Glycolate  (cytosol)
   Genes: mhey:H2LOC_016615

Steroid hormone biosynthesis
1. Estrone 3-sulfate sulfohydrolase, EC 3.1.6.1, 3.1.6.2
   Estrone 3-sulfate + H2O => Estrone + Sulfate + H+  (cytosol)
   Genes: vir:X953_15095

Insect hormone biosynthesis
1. rxn11532
   Farnesal <=> Farnesoic acid  (cytosol)
   Genes: bqu:BQ02840

Ascorbate and aldarate metabolism
1. D-Glucuronolactone:NAD+ oxidoreductase, EC 1.2.1.3
   Glucurone + 2 H2O + NAD <=> D-Glucarate + NADH + 3 H+  (cytosol)
   Genes: bqu:BQ02840

L-histidine degradation VI
1. Hydrolysis (non-enzymatic)
   H2O + 4-Oxoglutaramate => NH3 + 2-Oxoglutarate  (cytosol)

iron reduction and absorption
1. RXN-9458.ce
   2 Fe2+ [extracellular] <=> 2 Fe2+ [cytosol]

lovastatin biosynthesis
1. Acyl-Coa:Malonyl-Coa C-Acyltransferase (Decarboxylating, Oxoacyl- And Enoyl-Reducing, Thioester-Hydrolysing), EC 2.3.1.161
   11 NADPH + S-Adenosyl-L-methionine + Acetyl-CoA + 18 H+ + 8 Malonyl-CoA => Dihydromonacolin L + 6 H2O + 11 NADP + 9 CoA + 8 CO2 + S-Adenosyl-homocysteine  (cytosol)

superpathway of coenzyme A biosynthesis III (mammals)
1. type III pantothenate kinase, EC 2.7.1.33
   ADP + H+ => ATP + PAN  (cytosol)

superpathway of phospholipid biosynthesis I (bacteria)
1. Rxnqt-4383.M, EC 2.3.1.15
   Glycerol-3-phosphate + strcoa <=> CoA + 1-octadecanoyl-sn-glycerol 3-phosphate  (cytosol)

indolmycin biosynthesis
1. rxn46162_c, EC 2.6.1.99
   Pyruvate + L-Tryptophan => L-Alanine  (cytosol)

nitrate reduction II (assimilatory)
1. Ferredoxin-Nitrite Reductase, EC 1.7.7.1
   6 Oxidized-ferredoxins + 2 H2O + NH3 <=> 6 Reduced-ferredoxins + 7 H+ + Nitrite  (cytosol)